1206743.4 (emmamglass/ProbioticsAndWomensHealth): Xylene degradation
Organism: Nocardia veterana NBRC 100344
4 reactions and 5 genes.
The model file names no subsystems; reactions are grouped by the subsystem or pathway that their identifiers have in BiGG, VMH, KEGG or MetaCyc, so a group may be only a fragment of its pathway.
Gene identifiers with a prefix, such as lic:LIC_11585, appear to be sequence matches in KEGG and can belong to other species.

1. 2-Hydroxy-5-Methyl-Cis,Cis-Muconate 2-Oxo-5-Methyl-Cis-Muconate Isomerase, EC 5.3.2.-
   2-Hydroxy-5-methyl-cis,cis-muconate <=> 2-Oxo-5-methyl-cis-muconate  (cytosol)
   Genes: lic:LIC_11585

2. 4-Methylcatechol:oxygen 2,3-oxidoreductase(decyclizing), EC 1.13.11.2
   O2 + 4-Methylcatechol => 2-Hydroxy-5-methyl-cis,cis-muconic semialdehyde + H+  (cytosol)
   Genes: reu:Reut_B5807 or nno:NONO_c44050

3. 2-Hydroxy-5-methyl-cis,cis-muconic-semialdehyde formylhydrolase, EC 3.7.1.9
   2-Hydroxy-5-methyl-cis,cis-muconic semialdehyde + H2O => 2-Hydroxy-cis-hex-2,4-dienoate + Formate + H+  (cytosol)
   Genes: pmes:FX988_02538 or pat:Patl_0074

4. 3-Methylcatechol:oxygen 2,3-oxidoreductase(decyclizing), EC 1.13.11.2
   O2 + 3-Methylcatechol => 2-Hydroxy-6-oxo-hept-2,4-dienoate + H+  (cytosol)
   Genes: reu:Reut_B5807 or nno:NONO_c44050

Genes: pmes:FX988_02538, pat:Patl_0074, lic:LIC_11585, reu:Reut_B5807, nno:NONO_c44050